One subsystem of SRR9220721.asm1 (Gibbons-Lab/2021_microbiome_course_data), a genome-scale metabolic model of an organism or community that the file does not name: 4 reactions and 1 gene.
The model file names no subsystems; reactions are grouped by the subsystem or pathway that their identifiers have in BiGG, VMH, KEGG or MetaCyc, so a group may be only a fragment of its pathway.

- H2O + Xylan (4 backbone units, 1 glcur side chain) <-> D-Glucuronate + Xylotetraose in the cytosol. Alpha-glucuronidase, de-branching xylan, no gene assigned. MetaNetX MNXR100232.
- 3 H2O + Xylotetraose <-> 4 D-Xylose in the cytosol. Exo-xylosidase, encoded by k141_206_118. MetaNetX MNXR105258.
- 2 H2O + Xylotriose <-> 3 D-Xylose in the cytosol. Exo-xylosidase, encoded by k141_206_118. MetaNetX MNXR105259.
- H2O + Xylobiose <-> 2 D-Xylose in the cytosol. Exo-xylosidase, encoded by k141_206_118. MetaNetX MNXR105260.

Subsystem: Xylan Metabolism